1121102.3 (emmamglass/ProbioticsAndWomensHealth): Benzoate degradation
Organism: Campylobacter ureolyticus DSM 20703
3 reactions and 3 genes.
The model file names no subsystems; reactions are grouped by the subsystem or pathway that their identifiers have in BiGG, VMH, KEGG or MetaCyc, so a group may be only a fragment of its pathway.
Gene identifiers with a prefix, such as smul:SMUL_2590, appear to be sequence matches in KEGG and can belong to other species.

reaction | equation | compartment | EC | gene rule | PMID
rxn02369_c: 2-Carboxy-2,5-dihydro-5-oxofuran-2-acetate lyase (decyclizing) | 4-Carboxymuconolactone -> 3-Carboxy-cis,cis-muconate + H+ | cytosol | 5.5.1.2 | smul:SMUL_2590 | -
rxn02483_c: 4-Carboxymuconolactone carboxy-lyase | H+ + 4-Carboxymuconolactone -> 3-oxoadipate-enol-lactone + CO2 | cytosol | 4.1.1.44 | vbc:C5Q97_18630 | -
rxn02788_c: 4-oxalocrotonate tautomerase | 2-Hydroxymuconate <-> 4-Oxalocrotonate | cytosol | 5.3.2.-, 5.3.2.6 | cure:CUREO_0295 | -